photosynthetic 3-hydroxybutanoate biosynthesis (engineered) in an organism or community that the file does not name
Subsystem of Generated by homology with MetaCyc database (JunGeng/Microbiota-D3), a genome-scale metabolic model of an organism or community that the file does not name. It holds 3 reactions and 5 genes.

reaction | equation | compartment | EC | gene rule | PMID
3PGAREARR-RXN: 2,3-bisphosphoglycerate-independent phosphoglycerate mutase;2,3-bisphosphoglycerate-dependent phosphoglycerate mutase;cofactor-independent phosphoglycerate mutase | 2-phospho-D-glycerate ⇌ 3-phospho-D-glycerate | system | 5.4.2.12 | WP_004609077.1 | -
2PGADEHYDRAT-RXN: enolase;phosphoglycerate enolase;phosphopyruvate hydratase | 2-phospho-D-glycerate ⇌ phosphoenolpyruvate + H2O | system | 4.2.1.11 | WP_004608732.1 or WP_004609177.1 | -
PEPDEPHOS-RXN: pyruvate kinase | ADP + phosphoenolpyruvate + H+ → ATP + pyruvate | system | 2.7.1.40 | WP_004609165.1 or WP_004609899.1 | -